Model Exported from COBRA Toolbox (emilpaulitz/PCM): Lightreactions (part 41 of 44)
Organism: an organism or community that the file does not name
1302 reactions and 102 genes.

1226. photosystem II (PSII_h_EXP_750), EC 1.10.3.9
   2 H2O, water [chloroplast] + 4 H+, proton [chloroplast] + 4 Photon [chloroplast] + 2 Plastoquinone-9 [chloroplast] + 0.00585607 prot_G00178 [chloroplast] + 0.00847227 prot_G00239 [chloroplast] + 0.0043989 prot_G00309 [chloroplast] + 0.00851752 prot_G00338 [chloroplast] + 0.00354605 prot_G00453 [chloroplast] + 0.00411388 prot_G00557 [chloroplast] + 0.0105954 prot_G00719 [chloroplast] + 0.00334461 prot_G00950 [chloroplast] + 0.00747528 prot_G00967 [chloroplast] + 0.0230915 prot_G01582 [chloroplast] + 0.0118793 prot_G01653 [chloroplast] + 0.0033811 prot_G01680 [chloroplast] + 0.0170967 prot_G01684 [chloroplast] + 0.0144323 prot_P56761 [chloroplast] + 0.00342562 prot_P56779 [chloroplast] + 0.00150243 prot_P56781 [chloroplast] + 0.0025454 prot_P56782 [chloroplast] + 0.00239724 prot_P56790 [chloroplast] + 0.00163125 prot_P60129 [chloroplast] + 0.00139477 prot_P61839 [chloroplast] + 0.00161446 prot_P62095 [chloroplast] + 0.00152104 prot_P62100 [chloroplast] + 0.00138054 prot_P62109 [chloroplast] + 0.00172321 prot_P62113 [chloroplast] -> O2, oxygen [chloroplast] + 4 H+, proton [thylakoidLumen] + 2 Plastoquinol-9 [chloroplast]
   Genes: ATZin9_CG10040 and ATZin9_CG10440 and ATZin9_CG10550 and ATZin9_CG10790 and AtCg00070 and AtCg00080 and AtCg00220 and AtCg00270 and AtCg00300 and AtCg00550 and AtCg00560 and AtCg00570 and AtCg00580 and AtCg00690 and AtCg00700 and ATZin9_1G15510 and ATZin9_1G42340 and ATZin9_1G59980 and ATZin9_1G70640 and ATZin9_2G15290 and ATZin9_2G30920 and ATZin9_3G30300 and ATZin9_3G46220 and ATZin9_4G14790
   KEGG R09503; MetaNetX MNXR112923

1227. photosystem II (PSII_h_EXP_751), EC 1.10.3.9
   2 H2O, water [chloroplast] + 4 H+, proton [chloroplast] + 4 Photon [chloroplast] + 2 Plastoquinone-9 [chloroplast] + 0.00585607 prot_G00178 [chloroplast] + 0.00847227 prot_G00239 [chloroplast] + 0.0043989 prot_G00309 [chloroplast] + 0.00851752 prot_G00338 [chloroplast] + 0.00354605 prot_G00453 [chloroplast] + 0.00411388 prot_G00557 [chloroplast] + 0.0105954 prot_G00719 [chloroplast] + 0.00334461 prot_G00950 [chloroplast] + 0.00747528 prot_G00967 [chloroplast] + 0.0170967 prot_G01575 [chloroplast] + 0.0230915 prot_G01582 [chloroplast] + 0.0033811 prot_G01624 [chloroplast] + 0.0118793 prot_G01653 [chloroplast] + 0.0144323 prot_P56761 [chloroplast] + 0.00342562 prot_P56779 [chloroplast] + 0.00150243 prot_P56781 [chloroplast] + 0.0025454 prot_P56782 [chloroplast] + 0.00239724 prot_P56790 [chloroplast] + 0.00163125 prot_P60129 [chloroplast] + 0.00139477 prot_P61839 [chloroplast] + 0.00161446 prot_P62095 [chloroplast] + 0.00152104 prot_P62100 [chloroplast] + 0.00138054 prot_P62109 [chloroplast] + 0.00172321 prot_P62113 [chloroplast] -> O2, oxygen [chloroplast] + 4 H+, proton [thylakoidLumen] + 2 Plastoquinol-9 [chloroplast]
   Genes: ATZin9_CG10040 and ATZin9_CG10440 and ATZin9_CG10540 and ATZin9_CG10800 and AtCg00070 and AtCg00080 and AtCg00220 and AtCg00270 and AtCg00300 and AtCg00550 and AtCg00560 and AtCg00570 and AtCg00580 and AtCg00690 and AtCg00700 and ATZin9_1G15510 and ATZin9_1G42340 and ATZin9_1G59980 and ATZin9_1G70640 and ATZin9_2G15290 and ATZin9_2G30920 and ATZin9_3G30300 and ATZin9_3G46220 and ATZin9_4G14790
   KEGG R09503; MetaNetX MNXR112923

1228. photosystem II (PSII_h_EXP_752), EC 1.10.3.9
   2 H2O, water [chloroplast] + 4 H+, proton [chloroplast] + 4 Photon [chloroplast] + 2 Plastoquinone-9 [chloroplast] + 0.00585607 prot_G00178 [chloroplast] + 0.00847227 prot_G00239 [chloroplast] + 0.0043989 prot_G00309 [chloroplast] + 0.00851752 prot_G00338 [chloroplast] + 0.00354605 prot_G00453 [chloroplast] + 0.00411388 prot_G00557 [chloroplast] + 0.0105954 prot_G00719 [chloroplast] + 0.00334461 prot_G00950 [chloroplast] + 0.00747528 prot_G00967 [chloroplast] + 0.0230915 prot_G01582 [chloroplast] + 0.0118793 prot_G01598 [chloroplast] + 0.0170967 prot_G01663 [chloroplast] + 0.0033811 prot_G01668 [chloroplast] + 0.0144323 prot_P56761 [chloroplast] + 0.00342562 prot_P56779 [chloroplast] + 0.00150243 prot_P56781 [chloroplast] + 0.0025454 prot_P56782 [chloroplast] + 0.00239724 prot_P56790 [chloroplast] + 0.00163125 prot_P60129 [chloroplast] + 0.00139477 prot_P61839 [chloroplast] + 0.00161446 prot_P62095 [chloroplast] + 0.00152104 prot_P62100 [chloroplast] + 0.00138054 prot_P62109 [chloroplast] + 0.00172321 prot_P62113 [chloroplast] -> O2, oxygen [chloroplast] + 4 H+, proton [thylakoidLumen] + 2 Plastoquinol-9 [chloroplast]
   Genes: ATZin9_CG10140 and ATZin9_CG10330 and ATZin9_CG10440 and ATZin9_CG10860 and AtCg00070 and AtCg00080 and AtCg00220 and AtCg00270 and AtCg00300 and AtCg00550 and AtCg00560 and AtCg00570 and AtCg00580 and AtCg00690 and AtCg00700 and ATZin9_1G15510 and ATZin9_1G42340 and ATZin9_1G59980 and ATZin9_1G70640 and ATZin9_2G15290 and ATZin9_2G30920 and ATZin9_3G30300 and ATZin9_3G46220 and ATZin9_4G14790
   KEGG R09503; MetaNetX MNXR112923

1229. photosystem II (PSII_h_EXP_753), EC 1.10.3.9
   2 H2O, water [chloroplast] + 4 H+, proton [chloroplast] + 4 Photon [chloroplast] + 2 Plastoquinone-9 [chloroplast] + 0.00585607 prot_G00178 [chloroplast] + 0.00847227 prot_G00239 [chloroplast] + 0.0043989 prot_G00309 [chloroplast] + 0.00851752 prot_G00338 [chloroplast] + 0.00354605 prot_G00453 [chloroplast] + 0.00411388 prot_G00557 [chloroplast] + 0.0105954 prot_G00719 [chloroplast] + 0.00334461 prot_G00950 [chloroplast] + 0.00747528 prot_G00967 [chloroplast] + 0.0230915 prot_G01582 [chloroplast] + 0.0118793 prot_G01598 [chloroplast] + 0.0033811 prot_G01628 [chloroplast] + 0.0170967 prot_G01689 [chloroplast] + 0.0144323 prot_P56761 [chloroplast] + 0.00342562 prot_P56779 [chloroplast] + 0.00150243 prot_P56781 [chloroplast] + 0.0025454 prot_P56782 [chloroplast] + 0.00239724 prot_P56790 [chloroplast] + 0.00163125 prot_P60129 [chloroplast] + 0.00139477 prot_P61839 [chloroplast] + 0.00161446 prot_P62095 [chloroplast] + 0.00152104 prot_P62100 [chloroplast] + 0.00138054 prot_P62109 [chloroplast] + 0.00172321 prot_P62113 [chloroplast] -> O2, oxygen [chloroplast] + 4 H+, proton [thylakoidLumen] + 2 Plastoquinol-9 [chloroplast]
   Genes: ATZin9_CG10140 and ATZin9_CG10320 and ATZin9_CG10440 and ATZin9_CG10870 and AtCg00070 and AtCg00080 and AtCg00220 and AtCg00270 and AtCg00300 and AtCg00550 and AtCg00560 and AtCg00570 and AtCg00580 and AtCg00690 and AtCg00700 and ATZin9_1G15510 and ATZin9_1G42340 and ATZin9_1G59980 and ATZin9_1G70640 and ATZin9_2G15290 and ATZin9_2G30920 and ATZin9_3G30300 and ATZin9_3G46220 and ATZin9_4G14790
   KEGG R09503; MetaNetX MNXR112923

1230. photosystem II (PSII_h_EXP_754), EC 1.10.3.9
   2 H2O, water [chloroplast] + 4 H+, proton [chloroplast] + 4 Photon [chloroplast] + 2 Plastoquinone-9 [chloroplast] + 0.00585607 prot_G00178 [chloroplast] + 0.00847227 prot_G00239 [chloroplast] + 0.0043989 prot_G00309 [chloroplast] + 0.00851752 prot_G00338 [chloroplast] + 0.00354605 prot_G00453 [chloroplast] + 0.00411388 prot_G00557 [chloroplast] + 0.0105954 prot_G00719 [chloroplast] + 0.00334461 prot_G00950 [chloroplast] + 0.00747528 prot_G00967 [chloroplast] + 0.0118793 prot_G01598 [chloroplast] + 0.0170967 prot_G01663 [chloroplast] + 0.0033811 prot_G01680 [chloroplast] + 0.0254697 prot_G01688 [chloroplast] + 0.0144323 prot_P56761 [chloroplast] + 0.00342562 prot_P56779 [chloroplast] + 0.00150243 prot_P56781 [chloroplast] + 0.0025454 prot_P56782 [chloroplast] + 0.00239724 prot_P56790 [chloroplast] + 0.00163125 prot_P60129 [chloroplast] + 0.00139477 prot_P61839 [chloroplast] + 0.00161446 prot_P62095 [chloroplast] + 0.00152104 prot_P62100 [chloroplast] + 0.00138054 prot_P62109 [chloroplast] + 0.00172321 prot_P62113 [chloroplast] -> O2, oxygen [chloroplast] + 4 H+, proton [thylakoidLumen] + 2 Plastoquinol-9 [chloroplast]
   Genes: ATZin9_CG10140 and ATZin9_CG10200 and ATZin9_CG10550 and ATZin9_CG10860 and AtCg00070 and AtCg00080 and AtCg00220 and AtCg00270 and AtCg00300 and AtCg00550 and AtCg00560 and AtCg00570 and AtCg00580 and AtCg00690 and AtCg00700 and ATZin9_1G15510 and ATZin9_1G42340 and ATZin9_1G59980 and ATZin9_1G70640 and ATZin9_2G15290 and ATZin9_2G30920 and ATZin9_3G30300 and ATZin9_3G46220 and ATZin9_4G14790
   KEGG R09503; MetaNetX MNXR112923

1231. photosystem II (PSII_h_EXP_755), EC 1.10.3.9
   2 H2O, water [chloroplast] + 4 H+, proton [chloroplast] + 4 Photon [chloroplast] + 2 Plastoquinone-9 [chloroplast] + 0.00585607 prot_G00178 [chloroplast] + 0.00847227 prot_G00239 [chloroplast] + 0.0043989 prot_G00309 [chloroplast] + 0.00851752 prot_G00338 [chloroplast] + 0.00354605 prot_G00453 [chloroplast] + 0.00411388 prot_G00557 [chloroplast] + 0.0105954 prot_G00719 [chloroplast] + 0.00334461 prot_G00950 [chloroplast] + 0.00747528 prot_G00967 [chloroplast] + 0.0170967 prot_G01575 [chloroplast] + 0.0118793 prot_G01598 [chloroplast] + 0.0033811 prot_G01628 [chloroplast] + 0.0254697 prot_G01688 [chloroplast] + 0.0144323 prot_P56761 [chloroplast] + 0.00342562 prot_P56779 [chloroplast] + 0.00150243 prot_P56781 [chloroplast] + 0.0025454 prot_P56782 [chloroplast] + 0.00239724 prot_P56790 [chloroplast] + 0.00163125 prot_P60129 [chloroplast] + 0.00139477 prot_P61839 [chloroplast] + 0.00161446 prot_P62095 [chloroplast] + 0.00152104 prot_P62100 [chloroplast] + 0.00138054 prot_P62109 [chloroplast] + 0.00172321 prot_P62113 [chloroplast] -> O2, oxygen [chloroplast] + 4 H+, proton [thylakoidLumen] + 2 Plastoquinol-9 [chloroplast]
   Genes: ATZin9_CG10140 and ATZin9_CG10200 and ATZin9_CG10540 and ATZin9_CG10870 and AtCg00070 and AtCg00080 and AtCg00220 and AtCg00270 and AtCg00300 and AtCg00550 and AtCg00560 and AtCg00570 and AtCg00580 and AtCg00690 and AtCg00700 and ATZin9_1G15510 and ATZin9_1G42340 and ATZin9_1G59980 and ATZin9_1G70640 and ATZin9_2G15290 and ATZin9_2G30920 and ATZin9_3G30300 and ATZin9_3G46220 and ATZin9_4G14790
   KEGG R09503; MetaNetX MNXR112923

1232. photosystem II (PSII_h_EXP_756), EC 1.10.3.9
   2 H2O, water [chloroplast] + 4 H+, proton [chloroplast] + 4 Photon [chloroplast] + 2 Plastoquinone-9 [chloroplast] + 0.00585607 prot_G00178 [chloroplast] + 0.00847227 prot_G00239 [chloroplast] + 0.0043989 prot_G00309 [chloroplast] + 0.00851752 prot_G00338 [chloroplast] + 0.00354605 prot_G00453 [chloroplast] + 0.00411388 prot_G00557 [chloroplast] + 0.0105954 prot_G00719 [chloroplast] + 0.00334461 prot_G00950 [chloroplast] + 0.00747528 prot_G00967 [chloroplast] + 0.0230915 prot_G01582 [chloroplast] + 0.0170967 prot_G01652 [chloroplast] + 0.0118793 prot_G01653 [chloroplast] + 0.0033811 prot_G01668 [chloroplast] + 0.0144323 prot_P56761 [chloroplast] + 0.00342562 prot_P56779 [chloroplast] + 0.00150243 prot_P56781 [chloroplast] + 0.0025454 prot_P56782 [chloroplast] + 0.00239724 prot_P56790 [chloroplast] + 0.00163125 prot_P60129 [chloroplast] + 0.00139477 prot_P61839 [chloroplast] + 0.00161446 prot_P62095 [chloroplast] + 0.00152104 prot_P62100 [chloroplast] + 0.00138054 prot_P62109 [chloroplast] + 0.00172321 prot_P62113 [chloroplast] -> O2, oxygen [chloroplast] + 4 H+, proton [thylakoidLumen] + 2 Plastoquinol-9 [chloroplast]
   Genes: ATZin9_CG10040 and ATZin9_CG10330 and ATZin9_CG10440 and ATZin9_CG10930 and AtCg00070 and AtCg00080 and AtCg00220 and AtCg00270 and AtCg00300 and AtCg00550 and AtCg00560 and AtCg00570 and AtCg00580 and AtCg00690 and AtCg00700 and ATZin9_1G15510 and ATZin9_1G42340 and ATZin9_1G59980 and ATZin9_1G70640 and ATZin9_2G15290 and ATZin9_2G30920 and ATZin9_3G30300 and ATZin9_3G46220 and ATZin9_4G14790
   KEGG R09503; MetaNetX MNXR112923

1233. photosystem II (PSII_h_EXP_757), EC 1.10.3.9
   2 H2O, water [chloroplast] + 4 H+, proton [chloroplast] + 4 Photon [chloroplast] + 2 Plastoquinone-9 [chloroplast] + 0.00585607 prot_G00178 [chloroplast] + 0.00847227 prot_G00239 [chloroplast] + 0.0043989 prot_G00309 [chloroplast] + 0.00851752 prot_G00338 [chloroplast] + 0.00354605 prot_G00453 [chloroplast] + 0.00411388 prot_G00557 [chloroplast] + 0.0105954 prot_G00719 [chloroplast] + 0.00334461 prot_G00950 [chloroplast] + 0.00747528 prot_G00967 [chloroplast] + 0.0230915 prot_G01582 [chloroplast] + 0.0118793 prot_G01653 [chloroplast] + 0.0033811 prot_G01681 [chloroplast] + 0.0170967 prot_G01689 [chloroplast] + 0.0144323 prot_P56761 [chloroplast] + 0.00342562 prot_P56779 [chloroplast] + 0.00150243 prot_P56781 [chloroplast] + 0.0025454 prot_P56782 [chloroplast] + 0.00239724 prot_P56790 [chloroplast] + 0.00163125 prot_P60129 [chloroplast] + 0.00139477 prot_P61839 [chloroplast] + 0.00161446 prot_P62095 [chloroplast] + 0.00152104 prot_P62100 [chloroplast] + 0.00138054 prot_P62109 [chloroplast] + 0.00172321 prot_P62113 [chloroplast] -> O2, oxygen [chloroplast] + 4 H+, proton [thylakoidLumen] + 2 Plastoquinol-9 [chloroplast]
   Genes: ATZin9_CG10040 and ATZin9_CG10320 and ATZin9_CG10440 and ATZin9_CG10940 and AtCg00070 and AtCg00080 and AtCg00220 and AtCg00270 and AtCg00300 and AtCg00550 and AtCg00560 and AtCg00570 and AtCg00580 and AtCg00690 and AtCg00700 and ATZin9_1G15510 and ATZin9_1G42340 and ATZin9_1G59980 and ATZin9_1G70640 and ATZin9_2G15290 and ATZin9_2G30920 and ATZin9_3G30300 and ATZin9_3G46220 and ATZin9_4G14790
   KEGG R09503; MetaNetX MNXR112923

1234. photosystem II (PSII_h_EXP_758), EC 1.10.3.9
   2 H2O, water [chloroplast] + 4 H+, proton [chloroplast] + 4 Photon [chloroplast] + 2 Plastoquinone-9 [chloroplast] + 0.00585607 prot_G00178 [chloroplast] + 0.00847227 prot_G00239 [chloroplast] + 0.0043989 prot_G00309 [chloroplast] + 0.00851752 prot_G00338 [chloroplast] + 0.00354605 prot_G00453 [chloroplast] + 0.00411388 prot_G00557 [chloroplast] + 0.0105954 prot_G00719 [chloroplast] + 0.00334461 prot_G00950 [chloroplast] + 0.00747528 prot_G00967 [chloroplast] + 0.0170967 prot_G01652 [chloroplast] + 0.0118793 prot_G01653 [chloroplast] + 0.0033811 prot_G01680 [chloroplast] + 0.0254697 prot_G01688 [chloroplast] + 0.0144323 prot_P56761 [chloroplast] + 0.00342562 prot_P56779 [chloroplast] + 0.00150243 prot_P56781 [chloroplast] + 0.0025454 prot_P56782 [chloroplast] + 0.00239724 prot_P56790 [chloroplast] + 0.00163125 prot_P60129 [chloroplast] + 0.00139477 prot_P61839 [chloroplast] + 0.00161446 prot_P62095 [chloroplast] + 0.00152104 prot_P62100 [chloroplast] + 0.00138054 prot_P62109 [chloroplast] + 0.00172321 prot_P62113 [chloroplast] -> O2, oxygen [chloroplast] + 4 H+, proton [thylakoidLumen] + 2 Plastoquinol-9 [chloroplast]
   Genes: ATZin9_CG10040 and ATZin9_CG10200 and ATZin9_CG10550 and ATZin9_CG10930 and AtCg00070 and AtCg00080 and AtCg00220 and AtCg00270 and AtCg00300 and AtCg00550 and AtCg00560 and AtCg00570 and AtCg00580 and AtCg00690 and AtCg00700 and ATZin9_1G15510 and ATZin9_1G42340 and ATZin9_1G59980 and ATZin9_1G70640 and ATZin9_2G15290 and ATZin9_2G30920 and ATZin9_3G30300 and ATZin9_3G46220 and ATZin9_4G14790
   KEGG R09503; MetaNetX MNXR112923

1235. photosystem II (PSII_h_EXP_759), EC 1.10.3.9
   2 H2O, water [chloroplast] + 4 H+, proton [chloroplast] + 4 Photon [chloroplast] + 2 Plastoquinone-9 [chloroplast] + 0.00585607 prot_G00178 [chloroplast] + 0.00847227 prot_G00239 [chloroplast] + 0.0043989 prot_G00309 [chloroplast] + 0.00851752 prot_G00338 [chloroplast] + 0.00354605 prot_G00453 [chloroplast] + 0.00411388 prot_G00557 [chloroplast] + 0.0105954 prot_G00719 [chloroplast] + 0.00334461 prot_G00950 [chloroplast] + 0.00747528 prot_G00967 [chloroplast] + 0.0170967 prot_G01575 [chloroplast] + 0.0118793 prot_G01653 [chloroplast] + 0.0033811 prot_G01681 [chloroplast] + 0.0254697 prot_G01688 [chloroplast] + 0.0144323 prot_P56761 [chloroplast] + 0.00342562 prot_P56779 [chloroplast] + 0.00150243 prot_P56781 [chloroplast] + 0.0025454 prot_P56782 [chloroplast] + 0.00239724 prot_P56790 [chloroplast] + 0.00163125 prot_P60129 [chloroplast] + 0.00139477 prot_P61839 [chloroplast] + 0.00161446 prot_P62095 [chloroplast] + 0.00152104 prot_P62100 [chloroplast] + 0.00138054 prot_P62109 [chloroplast] + 0.00172321 prot_P62113 [chloroplast] -> O2, oxygen [chloroplast] + 4 H+, proton [thylakoidLumen] + 2 Plastoquinol-9 [chloroplast]
   Genes: ATZin9_CG10040 and ATZin9_CG10200 and ATZin9_CG10540 and ATZin9_CG10940 and AtCg00070 and AtCg00080 and AtCg00220 and AtCg00270 and AtCg00300 and AtCg00550 and AtCg00560 and AtCg00570 and AtCg00580 and AtCg00690 and AtCg00700 and ATZin9_1G15510 and ATZin9_1G42340 and ATZin9_1G59980 and ATZin9_1G70640 and ATZin9_2G15290 and ATZin9_2G30920 and ATZin9_3G30300 and ATZin9_3G46220 and ATZin9_4G14790
   KEGG R09503; MetaNetX MNXR112923

1236. photosystem II (PSII_h_EXP_76), EC 1.10.3.9
   2 H2O, water [chloroplast] + 4 H+, proton [chloroplast] + 4 Photon [chloroplast] + 2 Plastoquinone-9 [chloroplast] + 0.00585607 prot_G00178 [chloroplast] + 0.00847227 prot_G00239 [chloroplast] + 0.0043989 prot_G00309 [chloroplast] + 0.00851752 prot_G00338 [chloroplast] + 0.00354605 prot_G00453 [chloroplast] + 0.00411388 prot_G00557 [chloroplast] + 0.00334461 prot_G00950 [chloroplast] + 0.00721216 prot_G01160 [chloroplast] + 0.0106338 prot_G01351 [chloroplast] + 0.0118793 prot_G01629 [chloroplast] + 0.0170967 prot_G01652 [chloroplast] + 0.0033811 prot_G01668 [chloroplast] + 0.0254697 prot_G01688 [chloroplast] + 0.0144323 prot_P56761 [chloroplast] + 0.00342562 prot_P56779 [chloroplast] + 0.00150243 prot_P56781 [chloroplast] + 0.0025454 prot_P56782 [chloroplast] + 0.00239724 prot_P56790 [chloroplast] + 0.00163125 prot_P60129 [chloroplast] + 0.00139477 prot_P61839 [chloroplast] + 0.00161446 prot_P62095 [chloroplast] + 0.00152104 prot_P62100 [chloroplast] + 0.00138054 prot_P62109 [chloroplast] + 0.00172321 prot_P62113 [chloroplast] -> O2, oxygen [chloroplast] + 4 H+, proton [thylakoidLumen] + 2 Plastoquinol-9 [chloroplast]
   Genes: ATZin9_CG10200 and ATZin9_CG10330 and ATZin9_CG10930 and ATZin9_CG11140 and AtCg00070 and AtCg00080 and AtCg00220 and AtCg00270 and AtCg00300 and AtCg00550 and AtCg00560 and AtCg00570 and AtCg00580 and AtCg00690 and AtCg00700 and ATZin9_1G15510 and ATZin9_1G42340 and ATZin9_1G59980 and ATZin9_1G70640 and ATZin9_2G15290 and ATZin9_2G30920 and ATZin9_3G30300 and ATZin9_4G28790 and ATZin9_5G64690
   KEGG R09503; MetaNetX MNXR112923

1237. photosystem II (PSII_h_EXP_760), EC 1.10.3.9
   2 H2O, water [chloroplast] + 4 H+, proton [chloroplast] + 4 Photon [chloroplast] + 2 Plastoquinone-9 [chloroplast] + 0.00585607 prot_G00178 [chloroplast] + 0.00847227 prot_G00239 [chloroplast] + 0.0043989 prot_G00309 [chloroplast] + 0.00851752 prot_G00338 [chloroplast] + 0.00354605 prot_G00453 [chloroplast] + 0.00411388 prot_G00557 [chloroplast] + 0.0105954 prot_G00719 [chloroplast] + 0.00334461 prot_G00950 [chloroplast] + 0.00747528 prot_G00967 [chloroplast] + 0.0230915 prot_G01582 [chloroplast] + 0.0118793 prot_G01598 [chloroplast] + 0.0033811 prot_G01668 [chloroplast] + 0.0170967 prot_G01684 [chloroplast] + 0.0144323 prot_P56761 [chloroplast] + 0.00342562 prot_P56779 [chloroplast] + 0.00150243 prot_P56781 [chloroplast] + 0.0025454 prot_P56782 [chloroplast] + 0.00239724 prot_P56790 [chloroplast] + 0.00163125 prot_P60129 [chloroplast] + 0.00139477 prot_P61839 [chloroplast] + 0.00161446 prot_P62095 [chloroplast] + 0.00152104 prot_P62100 [chloroplast] + 0.00138054 prot_P62109 [chloroplast] + 0.00172321 prot_P62113 [chloroplast] -> O2, oxygen [chloroplast] + 4 H+, proton [thylakoidLumen] + 2 Plastoquinol-9 [chloroplast]
   Genes: ATZin9_CG10140 and ATZin9_CG10330 and ATZin9_CG10440 and ATZin9_CG10790 and AtCg00070 and AtCg00080 and AtCg00220 and AtCg00270 and AtCg00300 and AtCg00550 and AtCg00560 and AtCg00570 and AtCg00580 and AtCg00690 and AtCg00700 and ATZin9_1G15510 and ATZin9_1G42340 and ATZin9_1G59980 and ATZin9_1G70640 and ATZin9_2G15290 and ATZin9_2G30920 and ATZin9_3G30300 and ATZin9_3G46220 and ATZin9_4G14790
   KEGG R09503; MetaNetX MNXR112923

1238. photosystem II (PSII_h_EXP_761), EC 1.10.3.9
   2 H2O, water [chloroplast] + 4 H+, proton [chloroplast] + 4 Photon [chloroplast] + 2 Plastoquinone-9 [chloroplast] + 0.00585607 prot_G00178 [chloroplast] + 0.00847227 prot_G00239 [chloroplast] + 0.0043989 prot_G00309 [chloroplast] + 0.00851752 prot_G00338 [chloroplast] + 0.00354605 prot_G00453 [chloroplast] + 0.00411388 prot_G00557 [chloroplast] + 0.0105954 prot_G00719 [chloroplast] + 0.00334461 prot_G00950 [chloroplast] + 0.00747528 prot_G00967 [chloroplast] + 0.0230915 prot_G01582 [chloroplast] + 0.0118793 prot_G01598 [chloroplast] + 0.0033811 prot_G01624 [chloroplast] + 0.0170967 prot_G01689 [chloroplast] + 0.0144323 prot_P56761 [chloroplast] + 0.00342562 prot_P56779 [chloroplast] + 0.00150243 prot_P56781 [chloroplast] + 0.0025454 prot_P56782 [chloroplast] + 0.00239724 prot_P56790 [chloroplast] + 0.00163125 prot_P60129 [chloroplast] + 0.00139477 prot_P61839 [chloroplast] + 0.00161446 prot_P62095 [chloroplast] + 0.00152104 prot_P62100 [chloroplast] + 0.00138054 prot_P62109 [chloroplast] + 0.00172321 prot_P62113 [chloroplast] -> O2, oxygen [chloroplast] + 4 H+, proton [thylakoidLumen] + 2 Plastoquinol-9 [chloroplast]
   Genes: ATZin9_CG10140 and ATZin9_CG10320 and ATZin9_CG10440 and ATZin9_CG10800 and AtCg00070 and AtCg00080 and AtCg00220 and AtCg00270 and AtCg00300 and AtCg00550 and AtCg00560 and AtCg00570 and AtCg00580 and AtCg00690 and AtCg00700 and ATZin9_1G15510 and ATZin9_1G42340 and ATZin9_1G59980 and ATZin9_1G70640 and ATZin9_2G15290 and ATZin9_2G30920 and ATZin9_3G30300 and ATZin9_3G46220 and ATZin9_4G14790
   KEGG R09503; MetaNetX MNXR112923

1239. photosystem II (PSII_h_EXP_762), EC 1.10.3.9
   2 H2O, water [chloroplast] + 4 H+, proton [chloroplast] + 4 Photon [chloroplast] + 2 Plastoquinone-9 [chloroplast] + 0.00585607 prot_G00178 [chloroplast] + 0.00847227 prot_G00239 [chloroplast] + 0.0043989 prot_G00309 [chloroplast] + 0.00851752 prot_G00338 [chloroplast] + 0.00354605 prot_G00453 [chloroplast] + 0.00411388 prot_G00557 [chloroplast] + 0.0105954 prot_G00719 [chloroplast] + 0.00334461 prot_G00950 [chloroplast] + 0.00747528 prot_G00967 [chloroplast] + 0.0118793 prot_G01598 [chloroplast] + 0.0033811 prot_G01680 [chloroplast] + 0.0170967 prot_G01684 [chloroplast] + 0.0254697 prot_G01688 [chloroplast] + 0.0144323 prot_P56761 [chloroplast] + 0.00342562 prot_P56779 [chloroplast] + 0.00150243 prot_P56781 [chloroplast] + 0.0025454 prot_P56782 [chloroplast] + 0.00239724 prot_P56790 [chloroplast] + 0.00163125 prot_P60129 [chloroplast] + 0.00139477 prot_P61839 [chloroplast] + 0.00161446 prot_P62095 [chloroplast] + 0.00152104 prot_P62100 [chloroplast] + 0.00138054 prot_P62109 [chloroplast] + 0.00172321 prot_P62113 [chloroplast] -> O2, oxygen [chloroplast] + 4 H+, proton [thylakoidLumen] + 2 Plastoquinol-9 [chloroplast]
   Genes: ATZin9_CG10140 and ATZin9_CG10200 and ATZin9_CG10550 and ATZin9_CG10790 and AtCg00070 and AtCg00080 and AtCg00220 and AtCg00270 and AtCg00300 and AtCg00550 and AtCg00560 and AtCg00570 and AtCg00580 and AtCg00690 and AtCg00700 and ATZin9_1G15510 and ATZin9_1G42340 and ATZin9_1G59980 and ATZin9_1G70640 and ATZin9_2G15290 and ATZin9_2G30920 and ATZin9_3G30300 and ATZin9_3G46220 and ATZin9_4G14790
   KEGG R09503; MetaNetX MNXR112923

1240. photosystem II (PSII_h_EXP_763), EC 1.10.3.9
   2 H2O, water [chloroplast] + 4 H+, proton [chloroplast] + 4 Photon [chloroplast] + 2 Plastoquinone-9 [chloroplast] + 0.00585607 prot_G00178 [chloroplast] + 0.00847227 prot_G00239 [chloroplast] + 0.0043989 prot_G00309 [chloroplast] + 0.00851752 prot_G00338 [chloroplast] + 0.00354605 prot_G00453 [chloroplast] + 0.00411388 prot_G00557 [chloroplast] + 0.0105954 prot_G00719 [chloroplast] + 0.00334461 prot_G00950 [chloroplast] + 0.00747528 prot_G00967 [chloroplast] + 0.0170967 prot_G01575 [chloroplast] + 0.0118793 prot_G01598 [chloroplast] + 0.0033811 prot_G01624 [chloroplast] + 0.0254697 prot_G01688 [chloroplast] + 0.0144323 prot_P56761 [chloroplast] + 0.00342562 prot_P56779 [chloroplast] + 0.00150243 prot_P56781 [chloroplast] + 0.0025454 prot_P56782 [chloroplast] + 0.00239724 prot_P56790 [chloroplast] + 0.00163125 prot_P60129 [chloroplast] + 0.00139477 prot_P61839 [chloroplast] + 0.00161446 prot_P62095 [chloroplast] + 0.00152104 prot_P62100 [chloroplast] + 0.00138054 prot_P62109 [chloroplast] + 0.00172321 prot_P62113 [chloroplast] -> O2, oxygen [chloroplast] + 4 H+, proton [thylakoidLumen] + 2 Plastoquinol-9 [chloroplast]
   Genes: ATZin9_CG10140 and ATZin9_CG10200 and ATZin9_CG10540 and ATZin9_CG10800 and AtCg00070 and AtCg00080 and AtCg00220 and AtCg00270 and AtCg00300 and AtCg00550 and AtCg00560 and AtCg00570 and AtCg00580 and AtCg00690 and AtCg00700 and ATZin9_1G15510 and ATZin9_1G42340 and ATZin9_1G59980 and ATZin9_1G70640 and ATZin9_2G15290 and ATZin9_2G30920 and ATZin9_3G30300 and ATZin9_3G46220 and ATZin9_4G14790
   KEGG R09503; MetaNetX MNXR112923

1241. photosystem II (PSII_h_EXP_764), EC 1.10.3.9
   2 H2O, water [chloroplast] + 4 H+, proton [chloroplast] + 4 Photon [chloroplast] + 2 Plastoquinone-9 [chloroplast] + 0.00585607 prot_G00178 [chloroplast] + 0.00847227 prot_G00239 [chloroplast] + 0.0043989 prot_G00309 [chloroplast] + 0.00851752 prot_G00338 [chloroplast] + 0.00354605 prot_G00453 [chloroplast] + 0.00411388 prot_G00557 [chloroplast] + 0.0105954 prot_G00719 [chloroplast] + 0.00334461 prot_G00950 [chloroplast] + 0.00747528 prot_G00967 [chloroplast] + 0.0170967 prot_G01575 [chloroplast] + 0.0230915 prot_G01582 [chloroplast] + 0.0118793 prot_G01598 [chloroplast] + 0.0033811 prot_G01680 [chloroplast] + 0.0144323 prot_P56761 [chloroplast] + 0.00342562 prot_P56779 [chloroplast] + 0.00150243 prot_P56781 [chloroplast] + 0.0025454 prot_P56782 [chloroplast] + 0.00239724 prot_P56790 [chloroplast] + 0.00163125 prot_P60129 [chloroplast] + 0.00139477 prot_P61839 [chloroplast] + 0.00161446 prot_P62095 [chloroplast] + 0.00152104 prot_P62100 [chloroplast] + 0.00138054 prot_P62109 [chloroplast] + 0.00172321 prot_P62113 [chloroplast] -> O2, oxygen [chloroplast] + 4 H+, proton [thylakoidLumen] + 2 Plastoquinol-9 [chloroplast]
   Genes: ATZin9_CG10140 and ATZin9_CG10440 and ATZin9_CG10540 and ATZin9_CG10550 and AtCg00070 and AtCg00080 and AtCg00220 and AtCg00270 and AtCg00300 and AtCg00550 and AtCg00560 and AtCg00570 and AtCg00580 and AtCg00690 and AtCg00700 and ATZin9_1G15510 and ATZin9_1G42340 and ATZin9_1G59980 and ATZin9_1G70640 and ATZin9_2G15290 and ATZin9_2G30920 and ATZin9_3G30300 and ATZin9_3G46220 and ATZin9_4G14790
   KEGG R09503; MetaNetX MNXR112923

1242. photosystem II (PSII_h_EXP_765), EC 1.10.3.9
   2 H2O, water [chloroplast] + 4 H+, proton [chloroplast] + 4 Photon [chloroplast] + 2 Plastoquinone-9 [chloroplast] + 0.00585607 prot_G00178 [chloroplast] + 0.00847227 prot_G00239 [chloroplast] + 0.0043989 prot_G00309 [chloroplast] + 0.00851752 prot_G00338 [chloroplast] + 0.00354605 prot_G00453 [chloroplast] + 0.00411388 prot_G00557 [chloroplast] + 0.0105954 prot_G00719 [chloroplast] + 0.00334461 prot_G00950 [chloroplast] + 0.00747528 prot_G00967 [chloroplast] + 0.0230915 prot_G01582 [chloroplast] + 0.0118793 prot_G01653 [chloroplast] + 0.0170967 prot_G01663 [chloroplast] + 0.0033811 prot_G01668 [chloroplast] + 0.0144323 prot_P56761 [chloroplast] + 0.00342562 prot_P56779 [chloroplast] + 0.00150243 prot_P56781 [chloroplast] + 0.0025454 prot_P56782 [chloroplast] + 0.00239724 prot_P56790 [chloroplast] + 0.00163125 prot_P60129 [chloroplast] + 0.00139477 prot_P61839 [chloroplast] + 0.00161446 prot_P62095 [chloroplast] + 0.00152104 prot_P62100 [chloroplast] + 0.00138054 prot_P62109 [chloroplast] + 0.00172321 prot_P62113 [chloroplast] -> O2, oxygen [chloroplast] + 4 H+, proton [thylakoidLumen] + 2 Plastoquinol-9 [chloroplast]
   Genes: ATZin9_CG10040 and ATZin9_CG10330 and ATZin9_CG10440 and ATZin9_CG10860 and AtCg00070 and AtCg00080 and AtCg00220 and AtCg00270 and AtCg00300 and AtCg00550 and AtCg00560 and AtCg00570 and AtCg00580 and AtCg00690 and AtCg00700 and ATZin9_1G15510 and ATZin9_1G42340 and ATZin9_1G59980 and ATZin9_1G70640 and ATZin9_2G15290 and ATZin9_2G30920 and ATZin9_3G30300 and ATZin9_3G46220 and ATZin9_4G14790
   KEGG R09503; MetaNetX MNXR112923

1243. photosystem II (PSII_h_EXP_766), EC 1.10.3.9
   2 H2O, water [chloroplast] + 4 H+, proton [chloroplast] + 4 Photon [chloroplast] + 2 Plastoquinone-9 [chloroplast] + 0.00585607 prot_G00178 [chloroplast] + 0.00847227 prot_G00239 [chloroplast] + 0.0043989 prot_G00309 [chloroplast] + 0.00851752 prot_G00338 [chloroplast] + 0.00354605 prot_G00453 [chloroplast] + 0.00411388 prot_G00557 [chloroplast] + 0.0105954 prot_G00719 [chloroplast] + 0.00334461 prot_G00950 [chloroplast] + 0.00747528 prot_G00967 [chloroplast] + 0.0230915 prot_G01582 [chloroplast] + 0.0033811 prot_G01628 [chloroplast] + 0.0118793 prot_G01653 [chloroplast] + 0.0170967 prot_G01689 [chloroplast] + 0.0144323 prot_P56761 [chloroplast] + 0.00342562 prot_P56779 [chloroplast] + 0.00150243 prot_P56781 [chloroplast] + 0.0025454 prot_P56782 [chloroplast] + 0.00239724 prot_P56790 [chloroplast] + 0.00163125 prot_P60129 [chloroplast] + 0.00139477 prot_P61839 [chloroplast] + 0.00161446 prot_P62095 [chloroplast] + 0.00152104 prot_P62100 [chloroplast] + 0.00138054 prot_P62109 [chloroplast] + 0.00172321 prot_P62113 [chloroplast] -> O2, oxygen [chloroplast] + 4 H+, proton [thylakoidLumen] + 2 Plastoquinol-9 [chloroplast]
   Genes: ATZin9_CG10040 and ATZin9_CG10320 and ATZin9_CG10440 and ATZin9_CG10870 and AtCg00070 and AtCg00080 and AtCg00220 and AtCg00270 and AtCg00300 and AtCg00550 and AtCg00560 and AtCg00570 and AtCg00580 and AtCg00690 and AtCg00700 and ATZin9_1G15510 and ATZin9_1G42340 and ATZin9_1G59980 and ATZin9_1G70640 and ATZin9_2G15290 and ATZin9_2G30920 and ATZin9_3G30300 and ATZin9_3G46220 and ATZin9_4G14790
   KEGG R09503; MetaNetX MNXR112923

1244. photosystem II (PSII_h_EXP_767), EC 1.10.3.9
   2 H2O, water [chloroplast] + 4 H+, proton [chloroplast] + 4 Photon [chloroplast] + 2 Plastoquinone-9 [chloroplast] + 0.00585607 prot_G00178 [chloroplast] + 0.00847227 prot_G00239 [chloroplast] + 0.0043989 prot_G00309 [chloroplast] + 0.00851752 prot_G00338 [chloroplast] + 0.00354605 prot_G00453 [chloroplast] + 0.00411388 prot_G00557 [chloroplast] + 0.0105954 prot_G00719 [chloroplast] + 0.00334461 prot_G00950 [chloroplast] + 0.00747528 prot_G00967 [chloroplast] + 0.0118793 prot_G01653 [chloroplast] + 0.0170967 prot_G01663 [chloroplast] + 0.0033811 prot_G01680 [chloroplast] + 0.0254697 prot_G01688 [chloroplast] + 0.0144323 prot_P56761 [chloroplast] + 0.00342562 prot_P56779 [chloroplast] + 0.00150243 prot_P56781 [chloroplast] + 0.0025454 prot_P56782 [chloroplast] + 0.00239724 prot_P56790 [chloroplast] + 0.00163125 prot_P60129 [chloroplast] + 0.00139477 prot_P61839 [chloroplast] + 0.00161446 prot_P62095 [chloroplast] + 0.00152104 prot_P62100 [chloroplast] + 0.00138054 prot_P62109 [chloroplast] + 0.00172321 prot_P62113 [chloroplast] -> O2, oxygen [chloroplast] + 4 H+, proton [thylakoidLumen] + 2 Plastoquinol-9 [chloroplast]
   Genes: ATZin9_CG10040 and ATZin9_CG10200 and ATZin9_CG10550 and ATZin9_CG10860 and AtCg00070 and AtCg00080 and AtCg00220 and AtCg00270 and AtCg00300 and AtCg00550 and AtCg00560 and AtCg00570 and AtCg00580 and AtCg00690 and AtCg00700 and ATZin9_1G15510 and ATZin9_1G42340 and ATZin9_1G59980 and ATZin9_1G70640 and ATZin9_2G15290 and ATZin9_2G30920 and ATZin9_3G30300 and ATZin9_3G46220 and ATZin9_4G14790
   KEGG R09503; MetaNetX MNXR112923

1245. photosystem II (PSII_h_EXP_768), EC 1.10.3.9
   2 H2O, water [chloroplast] + 4 H+, proton [chloroplast] + 4 Photon [chloroplast] + 2 Plastoquinone-9 [chloroplast] + 0.00585607 prot_G00178 [chloroplast] + 0.00847227 prot_G00239 [chloroplast] + 0.0043989 prot_G00309 [chloroplast] + 0.00851752 prot_G00338 [chloroplast] + 0.00354605 prot_G00453 [chloroplast] + 0.00411388 prot_G00557 [chloroplast] + 0.0105954 prot_G00719 [chloroplast] + 0.00334461 prot_G00950 [chloroplast] + 0.00747528 prot_G00967 [chloroplast] + 0.0170967 prot_G01575 [chloroplast] + 0.0033811 prot_G01628 [chloroplast] + 0.0118793 prot_G01653 [chloroplast] + 0.0254697 prot_G01688 [chloroplast] + 0.0144323 prot_P56761 [chloroplast] + 0.00342562 prot_P56779 [chloroplast] + 0.00150243 prot_P56781 [chloroplast] + 0.0025454 prot_P56782 [chloroplast] + 0.00239724 prot_P56790 [chloroplast] + 0.00163125 prot_P60129 [chloroplast] + 0.00139477 prot_P61839 [chloroplast] + 0.00161446 prot_P62095 [chloroplast] + 0.00152104 prot_P62100 [chloroplast] + 0.00138054 prot_P62109 [chloroplast] + 0.00172321 prot_P62113 [chloroplast] -> O2, oxygen [chloroplast] + 4 H+, proton [thylakoidLumen] + 2 Plastoquinol-9 [chloroplast]
   Genes: ATZin9_CG10040 and ATZin9_CG10200 and ATZin9_CG10540 and ATZin9_CG10870 and AtCg00070 and AtCg00080 and AtCg00220 and AtCg00270 and AtCg00300 and AtCg00550 and AtCg00560 and AtCg00570 and AtCg00580 and AtCg00690 and AtCg00700 and ATZin9_1G15510 and ATZin9_1G42340 and ATZin9_1G59980 and ATZin9_1G70640 and ATZin9_2G15290 and ATZin9_2G30920 and ATZin9_3G30300 and ATZin9_3G46220 and ATZin9_4G14790
   KEGG R09503; MetaNetX MNXR112923

1246. photosystem II (PSII_h_EXP_769), EC 1.10.3.9
   2 H2O, water [chloroplast] + 4 H+, proton [chloroplast] + 4 Photon [chloroplast] + 2 Plastoquinone-9 [chloroplast] + 0.00585607 prot_G00178 [chloroplast] + 0.00847227 prot_G00239 [chloroplast] + 0.0043989 prot_G00309 [chloroplast] + 0.00851752 prot_G00338 [chloroplast] + 0.00354605 prot_G00453 [chloroplast] + 0.00411388 prot_G00557 [chloroplast] + 0.0105954 prot_G00719 [chloroplast] + 0.00334461 prot_G00950 [chloroplast] + 0.00747528 prot_G00967 [chloroplast] + 0.0118793 prot_G01598 [chloroplast] + 0.0170967 prot_G01652 [chloroplast] + 0.0033811 prot_G01668 [chloroplast] + 0.0254697 prot_G01688 [chloroplast] + 0.0144323 prot_P56761 [chloroplast] + 0.00342562 prot_P56779 [chloroplast] + 0.00150243 prot_P56781 [chloroplast] + 0.0025454 prot_P56782 [chloroplast] + 0.00239724 prot_P56790 [chloroplast] + 0.00163125 prot_P60129 [chloroplast] + 0.00139477 prot_P61839 [chloroplast] + 0.00161446 prot_P62095 [chloroplast] + 0.00152104 prot_P62100 [chloroplast] + 0.00138054 prot_P62109 [chloroplast] + 0.00172321 prot_P62113 [chloroplast] -> O2, oxygen [chloroplast] + 4 H+, proton [thylakoidLumen] + 2 Plastoquinol-9 [chloroplast]
   Genes: ATZin9_CG10140 and ATZin9_CG10200 and ATZin9_CG10330 and ATZin9_CG10930 and AtCg00070 and AtCg00080 and AtCg00220 and AtCg00270 and AtCg00300 and AtCg00550 and AtCg00560 and AtCg00570 and AtCg00580 and AtCg00690 and AtCg00700 and ATZin9_1G15510 and ATZin9_1G42340 and ATZin9_1G59980 and ATZin9_1G70640 and ATZin9_2G15290 and ATZin9_2G30920 and ATZin9_3G30300 and ATZin9_3G46220 and ATZin9_4G14790
   KEGG R09503; MetaNetX MNXR112923

1247. photosystem II (PSII_h_EXP_77), EC 1.10.3.9
   2 H2O, water [chloroplast] + 4 H+, proton [chloroplast] + 4 Photon [chloroplast] + 2 Plastoquinone-9 [chloroplast] + 0.00585607 prot_G00178 [chloroplast] + 0.00847227 prot_G00239 [chloroplast] + 0.0043989 prot_G00309 [chloroplast] + 0.00851752 prot_G00338 [chloroplast] + 0.00354605 prot_G00453 [chloroplast] + 0.00411388 prot_G00557 [chloroplast] + 0.00334461 prot_G00950 [chloroplast] + 0.00721216 prot_G01160 [chloroplast] + 0.0106338 prot_G01351 [chloroplast] + 0.0118793 prot_G01629 [chloroplast] + 0.0033811 prot_G01681 [chloroplast] + 0.0254697 prot_G01688 [chloroplast] + 0.0170967 prot_G01689 [chloroplast] + 0.0144323 prot_P56761 [chloroplast] + 0.00342562 prot_P56779 [chloroplast] + 0.00150243 prot_P56781 [chloroplast] + 0.0025454 prot_P56782 [chloroplast] + 0.00239724 prot_P56790 [chloroplast] + 0.00163125 prot_P60129 [chloroplast] + 0.00139477 prot_P61839 [chloroplast] + 0.00161446 prot_P62095 [chloroplast] + 0.00152104 prot_P62100 [chloroplast] + 0.00138054 prot_P62109 [chloroplast] + 0.00172321 prot_P62113 [chloroplast] -> O2, oxygen [chloroplast] + 4 H+, proton [thylakoidLumen] + 2 Plastoquinol-9 [chloroplast]
   Genes: ATZin9_CG10200 and ATZin9_CG10320 and ATZin9_CG10940 and ATZin9_CG11140 and AtCg00070 and AtCg00080 and AtCg00220 and AtCg00270 and AtCg00300 and AtCg00550 and AtCg00560 and AtCg00570 and AtCg00580 and AtCg00690 and AtCg00700 and ATZin9_1G15510 and ATZin9_1G42340 and ATZin9_1G59980 and ATZin9_1G70640 and ATZin9_2G15290 and ATZin9_2G30920 and ATZin9_3G30300 and ATZin9_4G28790 and ATZin9_5G64690
   KEGG R09503; MetaNetX MNXR112923

1248. photosystem II (PSII_h_EXP_770), EC 1.10.3.9
   2 H2O, water [chloroplast] + 4 H+, proton [chloroplast] + 4 Photon [chloroplast] + 2 Plastoquinone-9 [chloroplast] + 0.00585607 prot_G00178 [chloroplast] + 0.00847227 prot_G00239 [chloroplast] + 0.0043989 prot_G00309 [chloroplast] + 0.00851752 prot_G00338 [chloroplast] + 0.00354605 prot_G00453 [chloroplast] + 0.00411388 prot_G00557 [chloroplast] + 0.0105954 prot_G00719 [chloroplast] + 0.00334461 prot_G00950 [chloroplast] + 0.00747528 prot_G00967 [chloroplast] + 0.0118793 prot_G01598 [chloroplast] + 0.0033811 prot_G01681 [chloroplast] + 0.0254697 prot_G01688 [chloroplast] + 0.0170967 prot_G01689 [chloroplast] + 0.0144323 prot_P56761 [chloroplast] + 0.00342562 prot_P56779 [chloroplast] + 0.00150243 prot_P56781 [chloroplast] + 0.0025454 prot_P56782 [chloroplast] + 0.00239724 prot_P56790 [chloroplast] + 0.00163125 prot_P60129 [chloroplast] + 0.00139477 prot_P61839 [chloroplast] + 0.00161446 prot_P62095 [chloroplast] + 0.00152104 prot_P62100 [chloroplast] + 0.00138054 prot_P62109 [chloroplast] + 0.00172321 prot_P62113 [chloroplast] -> O2, oxygen [chloroplast] + 4 H+, proton [thylakoidLumen] + 2 Plastoquinol-9 [chloroplast]
   Genes: ATZin9_CG10140 and ATZin9_CG10200 and ATZin9_CG10320 and ATZin9_CG10940 and AtCg00070 and AtCg00080 and AtCg00220 and AtCg00270 and AtCg00300 and AtCg00550 and AtCg00560 and AtCg00570 and AtCg00580 and AtCg00690 and AtCg00700 and ATZin9_1G15510 and ATZin9_1G42340 and ATZin9_1G59980 and ATZin9_1G70640 and ATZin9_2G15290 and ATZin9_2G30920 and ATZin9_3G30300 and ATZin9_3G46220 and ATZin9_4G14790
   KEGG R09503; MetaNetX MNXR112923